AGORA2 Staphylococcus epidermidis VCU128, a genome-scale metabolic model of Staphylococcus epidermidis VCU128: subsystems with one or two reactions

Polycyclic aromatic hydrocarbon degradation
1. Salicylate hydroxylase (EC 1.14.13.1)
   1-Hydroxy-2-naphthoate + 2 H+ + NADH + O2 → 1,2-Naphthalenediol + CO2 + H2O + NAD+  (cytosol)
   Genes: SEVCU128_RS00345
2. salicylate,NADH:oxygen oxidoreductase (1-hydroxylating, decarboxylating), EC 1.14.13.1
   H+ + NADH + O2 + Salicylic acid, o-Hydroxybenzoic acid → Catechol + CO2 + H2O + NAD+  (cytosol)
   Genes: SEVCU128_RS00345

Benzoate degradation
1. 4-oxalocrotonate tautomerase, EC 5.3.2.6
   2-Hydroxymuconate ⇌ 4-Oxalocrotonate  (cytosol)
   Genes: SEVCU128_RS03645
2. 4-carboxymuconolactone decarboxylase, EC 4.1.1.44
   2-Carboxy-2,5-dihydro-5-oxofuran-2-acetate + H+ → 5-Oxo-4,5-dihydrofuran-2-acetate + CO2  (cytosol)
   Genes: WP_002457485.1

Zeatin biosynthesis
1. 2-Isopentenyl-diphosphate:ATP delta2-isopentenyltransferase
   ATP + Dimethylallyl diphosphate + H+ ⇌ Isopentenyladenosine-5-triphosphate + Diphosphate  (cytosol)
   Genes: WP_002457105.1 or SEVCU128_RS05465
2. 2-Isopentenyl-diphosphate:ADP delta2-isopentenyltransferase
   ADP + Dimethylallyl diphosphate + H+ ⇌ Isopnetenyladenosine-5-diphosphate + Diphosphate  (cytosol)
   Genes: SEVCU128_RS05465 or WP_002457105.1

D-Arginine and D-ornithine metabolism
1. D-Arginine:2-oxoglutarate aminotransferase
   2-Oxocarboxylate + D-arginine ⇌ 5-Guanidino-2-oxopentanoate + D-Amino acid + H+  (cytosol)
   Genes: WP_002474955.1
2. D-Ornithine:2-oxoglutarate aminotransferase
   2-Oxocarboxylate + D-ornithinium(1+) ⇌ 5-amino-2-oxopentanoic acid + D-Amino acid + H+  (cytosol)
   Genes: WP_002474955.1

Toluene degradation
1. (3S)-3-Hydroxyacyl-CoA:NAD+ oxidoreductase
   (Hydroxymethylphenyl)succinyl-CoA + NAD+ ⇌ Benzoylsuccinyl-CoA + H+ + NADH  (cytosol)
   Genes: SEVCU128_RS05910 or WP_032603025.1 or SEVCU128_RS00135 or WP_002475057.1 or SEVCU128_RS08040
2. 4-Carboxymethyl-4-methylbut-2-en-1,4-olide methylmutase
   4-Methylmuconolactone ⇌ 3-Methylmuconolactone  (cytosol)
   Genes: WP_002457464.1

Aminobenzoate degradation
1. 4-Nitrophenyl phosphate phosphohydrolase, EC 3.1.3.1, 3.1.3.2, 3.1.3.41
   4-nitrophenyl phosphate(2-) + H2O → H+ + phosphate + 4-Hydroxynitrobenzene, p-Nitrophenol  (cytosol)
   Genes: SEVCU128_RS04500 or WP_002490478.1 or WP_002447122.1
2. Acylamide aminohydrolase, EC 3.5.1.4
   Benzamide + H2O → benzoate + Ammonium  (cytosol)
   Genes: SEVCU128_RS05650

Methane metabolism
1. D-arabino-3-Hexulose 6-phosphate formaldehyde-lyase, EC 4.1.2.43
   formaldehyde + D-ribulose 5-phosphate(2-) ⇌ D-arabino-6-Phospho-hex-3-ulose  (cytosol)
   Genes: SEVCU128_RS06725
2. 6-phospho-3-hexuloisomerase, EC 5.3.1.27
   D-arabino-6-Phospho-hex-3-ulose ⇌ D-Fructose 6-phosphate  (cytosol)
   Genes: SEVCU128_RS06730

Plant polysaccharide degradation
1. UDP-apiose:apigenin 7-O-beta-D-glucoside 2-O-beta-D-apiofuranosyltransferase
   Apigenin 7-O-beta-D-glucoside + UDP-apiose ⇌ Apigenin 7-O-[beta-D-apiosyl-(1->2)-beta-D-glucoside] + H+ + UDP  (cytosol)
   Genes: SEVCU128_RS08945

N-glycan degradation
1. CMP-N-acetylneuraminate:alpha-N-acetylneuraminyl-2,3-beta-D-galactoside alpha-2,8-N-acetylneuraminyltransferase
   CMP-N-acetyl-beta-neuraminate(2-) + alpha-N-acetylneuraminosyl-(2->3)-beta-D-galactosyl-(1->4)-beta-D-glucosylceramide(1-) ⇌ CMP + GD3 + H+  (cytosol)
   Genes: SEVCU128_RS10625
2. CMP-N-acetylneuraminate:alpha-N-acetylneuraminyl-2,3-beta-D-galactoside alpha-2,8-N-acetylneuraminyltransferase
   alpha-N-Acetylneuraminyl-2,3-beta-D-galactosyl-R + CMP-N-acetyl-beta-neuraminate(2-) ⇌ alpha-N-Acetylneuraminyl-2,8-alpha-N-acetylneuraminyl-2,3-beta-D- galactosyl-R + CMP + H+  (cytosol)
   Genes: SEVCU128_RS10625

Indole alkaloid biosynthesis
1. 17-O-acetylnorajmaline:NADP+ oxidoreductase
   17-O-Acetylnorajmaline + NADP+ ⇌ 1,2-Dihydrovomilenine + 2 H+ + NADPH  (cytosol)
   Genes: WP_002490415.1

Atrazine degradation
1. biuret amidohydrolase
   Biuret + H2O ⇌ Allophanate + Ammonium  (cytosol)
   Genes: SEVCU128_RS04030 or WP_002457448.1 or SEVCU128_RS10000
2. Biuret amidohydrolase
   Biuret + H2O + H+ ⇌ CO2 + Ammonium + Urea  (cytosol)
   Genes: SEVCU128_RS10000 or SEVCU128_RS04030 or WP_002457448.1

C5-branched dibasic acid metabolism
1. (3S)-citryl-CoA oxaloacetate-lyase (acetyl-CoA-forming)
   (3S)-Citryl-CoA ⇌ Acetyl-CoA + H+ + Oxaloacetate  (cytosol)
   Genes: WP_002490714.1 or SEVCU128_RS00545
2. methyloxaloacetate carboxy-lyase (2-oxobutanoate-forming)
   2-Oxobutanoate + CO2 ⇌ H+ + Methyloxaloacetate  (cytosol)
   Genes: WP_002490253.1 or SEVCU128_RS06825

Oxidative phosphorylation
1. Cytochrome Cbb3 oxidase (Ubiquinol), EC 1.10.3.10
   4 H+ [cytosol] + 0.5 O2 [cytosol] + Ubiquinol-8 [cytosol] → H2O [cytosol] + 4 H+ [extracellular space] + Ubiquinone-8 [cytosol]
   Genes: 904344.3.385_12.peg or 904344.3.386_11.peg or 904344.3.387_9.peg or 904344.3.388_10.peg
2. Inorganic Diphosphatase, EC 3.6.1.1
   H2O + Diphosphate → H+ + 2 phosphate  (cytosol)
   Genes: SEVCU128_RS05975 or WP_002458565.1

Steroid metabolism
1. 3alpha,7alpha,24-trihydroxy-5beta-cholestanoyl-CoA oxidoreductase (NAD)
   25(S)-trihydroxycoprostanoyl-CoA + NAD+ ⇌ 3a,7a-Dihydroxy-5b-24-oxocholestanoyl-CoA + H+ + NADH  (cytosol)
   Genes: SEVCU128_RS05910 or SEVCU128_RS00135 or WP_032603025.1 or WP_002475057.1 or SEVCU128_RS08040

Nicotine degradation
1. 2,3-Dimethylmalate pyruvate-lyase
   2,3-Dimethylmalate ⇌ Propionate + Pyruvate  (cytosol)
   Genes: menB [WP_001831706.1]

tRNA Charging
1. glutamyl-tRNA reductase, EC 1.2.1.70
   L-Glutamyl-tRNA(Glu) + H+ + NADPH → L-Glutamate 1-semialdehyde + NADP+ + tRNA (Glu)  (cytosol)
   Genes: WP_002446641.1 or SEVCU128_RS08820
2. Glutamyl-tRNA synthetase, EC 6.1.1.17
   ATP + L-glutamate + tRNA (Glu) → AMP + L-Glutamyl-tRNA(Glu) + Diphosphate  (cytosol)
   Genes: SEVCU128_RS06485

Geraniol degradation
1. geranial:NAD+ oxidoreductase
   H2O + NAD+ + trans-Citral ⇌ Geranic acid + 2 H+ + NADH  (cytosol)
   Genes: WP_002487000.1 or SEVCU128_RS11195
2. 3-hydroxy-5-methylhex-4-enoyl-CoA:NAD+ oxidoreductase
   3-Hydroxy-5-methylhex-4-enoyl-CoA + NAD+ ⇌ 5-Methyl-3-oxo-4-hexenoyl-CoA + H+ + NADH  (cytosol)
   Genes: SEVCU128_RS05910 or WP_032603025.1 or SEVCU128_RS00135 or WP_002475057.1 or SEVCU128_RS08040

Arachidonic acid metabolism
1. Glutathione Peroxidase, EC 1.11.1.9
   5(S)-HPETE(1-) + 2 Reduced glutathione → 5(S)-HETE + Oxidized glutathione + H2O  (cytosol)
   Genes: WP_002447025.1

Bile acid synthesis
1. 24-Hydroxycholesterol 7Alpha-Hydroxylase, EC 1.14.13.99
   H+ + NADPH + O2 + (24S)-24-hydroxycholesterol → H2O + NADP+ + (24S)-7alpha,24-dihydroxycholesterol  (cytosol)
   Genes: SEVCU128_RS06640
2. Alcohol Dehydrogenase Bile Acid Biosynthesis
   NAD+ + 5beta-cholestane-3alpha,7alpha,26-triol ⇌ H+ + NADH + 3alpha,7alpha-dihydroxy-5beta-cholestan-26-al  (cytosol)
   Genes: WP_002458223.1 or SEVCU128_RS03230 or WP_001829310.1 or SEVCU128_RS00610 or WP_002490818.1

Biosynthesis of siderophore group nonribosomal peptides
1. isochorismatase, EC 3.3.2.1
   H2O + Isochorismate → 2,3-Dihydro-2,3-dihydroxybenzoate + Pyruvate  (cytosol)
   Genes: WP_002447473.1

Lipopolysaccharide biosynthesis
1. 3-deoxy-manno-octulosonate cytidylyltransferase, EC 2.7.7.38
   CTP + 3-Deoxy-D-manno-2-octulosonate → CMP-3-deoxy-D-manno-octulosonate + Diphosphate  (cytosol)
   Genes: EQW00_RS07940 [WP_001829499.1] or SEVCU128_RS11410

Taurine and hypotaurine metabolism
1. 3-Sulfoalanine Carboxy-Lyase, EC 4.1.1.15, 4.1.1.29
   L-cysteate(1-) + H+ → CO2 + Taurine  (cytosol)
   Genes: SEVCU128_RS05300
2. L-arginine:taurine amidinotransferase
   L-arginine + Taurine ⇌ Ornithine + Taurocyamine  (cytosol)
   Genes: WP_002487553.1 or SEVCU128_RS06995

Histone phosphorylation
1. [Protein]-L-serine epimerase
   Protein serine ⇌ [Protein]-D-serine  (cytosol)
   Genes: SEVCU128_RS03790 or WP_002490494.1
2. ATP:protein-L-histidine N(pi)-phosphotransferase
   ATP + Protein histidine → ADP + H+ + Protein N-pros-phosphohistidine  (cytosol)
   Genes: SEVCU128_RS08635 or WP_002446672.1

Limonene and pinene degradation
1. cis-2-Methyl-5-isopropylhexa-2,5-dienal dehydrogenase
   cis-2-Methyl-5-isopropylhexa-2,5-dienal + H2O + NAD+ ⇌ cis-2-Methyl-5-isopropylhexa-2,5-dienoic acid + 2 H+ + NADH  (cytosol)
   Genes: WP_002487000.1 or SEVCU128_RS11195
2. trans-2-Methyl-5-isopropylhexa-2,5-dienal dehydrogenase
   H2O + NAD+ + trans-2-Methyl-5-isopropylhexa-2,5-dienal ⇌ 2 H+ + NADH + trans-2-Methyl-5-isopropylhexa-2,5-dienoic acid  (cytosol)
   Genes: SEVCU128_RS11195 or WP_002487000.1

Nitrogen metabolism
1. nitric oxide dioxygenase, EC 1.14.12.17
   NADH + 2 Nitric oxide + 2 O2 → H+ + NAD+ + 2 Nitrate  (cytosol)
   Genes: 904344.3.1687_87.peg
2. nitric oxide dioxygenase, EC 1.14.12.17
   NADPH + 2 Nitric oxide + 2 O2 → H+ + NADP+ + 2 Nitrate  (cytosol)
   Genes: 904344.3.1687_87.peg

Cyanoamino acid metabolism
1. (Z)-phenylacetaldehyde-oxime hydro-lyase
   (Z)-Phenylacetaldehyde oxime ⇌ Benzyl cyanide + H2O  (cytosol)
   Genes: SEVCU128_RS01845 or WP_002458690.1 or WP_002476122.1 or WP_002458398.1

Lipoate metabolism
1. RE1944, EC 2.3.1.65
   ATP + Lipoate ⇌ lipoyl-AMP(1-) + Diphosphate  (cytosol)
   Genes: SEVCU128_RS09700

Isoquinoline alkaloid biosynthesis
1. (R)-reticuline:NADP+ oxidoreductase
   1,2-Dehydroreticulinium + NADPH ⇌ NADP+ + (R)-Reticuline  (cytosol)
   Genes: WP_002458344.1
2. S-Adenosyl-L-methionine:unsaturated-phospholipid methyltransferase
   S-Adenosyl-L-methionine + Phospholipid olefinic fatty acid ⇌ S-Adenosyl-L-homocysteine + H+ + Phospholipid methylene fatty acid  (cytosol)
   Genes: SEVCU128_RS10825 or WP_002457688.1

Others
1. triphosphoribosyl-dephospho-CoA synthase
   ATP + Dephospho-CoA + H+ ⇌ Adenine + 2-(5-triphosphoribosyl)-3-dephospho-CoA  (cytosol)
   Genes: SEVCU128_RS03945 or SEVCU128_RS01685 or WP_002458713.1
2. Peptide-methionine thioredoxin-disulfide S-oxidoreductase
   H2O + Peptide-L-methionine + Oxidized thioredoxin ⇌ Peptide-L-methionine (R)-S-oxide + Reduced thioredoxin  (cytosol)
   Genes: SEVCU128_RS11025